40091.23 (emmamglass/Bacterial_Pathogens_GENRE_Database): genome-scale metabolic model of Helcococcus kunzii
File 40091.23.sbml in the GitHub repository emmamglass/Bacterial_Pathogens_GENRE_Database.

The model has 814 reactions, 891 metabolites and 691 genes. Metabolites by compartment: cytosol 848, extracellular 43.
The model file names no subsystems; reactions are grouped by the subsystem or pathway that their identifiers have in BiGG, VMH, KEGG or MetaCyc, so a group may be only a fragment of its pathway.

Subsystems (reactions, genes):
- Reactions with no subsystem: 105, 105
- Purine metabolism: 73, 97
- Pyrimidine metabolism: 63, 61
- Exchange and demand reactions: 44, 0
- Transport: 39, 0
- Glycolysis / Gluconeogenesis: 28, 41
- Amino sugar and nucleotide sugar metabolism: 22, 32
- Aminoacyl-tRNA biosynthesis: 21, 29
- Galactose metabolism: 17, 39
- Pentose phosphate pathway: 17, 23
- Cysteine and methionine metabolism: 16, 21
- Starch and sucrose metabolism: 16, 25
- One carbon pool by folate: 16, 11
- Glycerophospholipid metabolism: 14, 8
- Arginine and proline metabolism: 13, 15
- Nicotinate and nicotinamide metabolism: 11, 15
- Fructose and mannose metabolism: 11, 33
- Terpenoid backbone biosynthesis: 11, 10
- Fatty acid biosynthesis: 11, 2
- Phenylalanine, tyrosine and tryptophan biosynthesis: 10, 9
- Alanine, aspartate and glutamate metabolism: 10, 11
- Glycine, serine and threonine metabolism: 9, 11
- Pantothenate and CoA biosynthesis: 9, 8
- Folate biosynthesis: 9, 4
- Porphyrin and chlorophyll metabolism: 9, 13
- Peptidoglycan biosynthesis: 8, 16
- Drug metabolism - other enzymes: 8, 12
- Selenocompound metabolism: 7, 19
- Methane metabolism: 7, 7
- Glycerolipid metabolism: 7, 11
- Chloroalkane and chloroalkene degradation: 7, 5
- Phenylalanine metabolism: 7, 10
- Pyruvate metabolism: 6, 11
- Lysine biosynthesis: 6, 13
- Propanoate metabolism: 5, 6
- Riboflavin metabolism: 5, 13
- Thiamine metabolism: 5, 6
- Glutathione metabolism: 5, 3
- Pentose and glucuronate interconversions: 5, 6
- Nitrogen metabolism: 5, 10
- Chlorocyclohexane and chlorobenzene degradation: 5, 2
- Ascorbate and aldarate metabolism: 4, 20
- Vitamin B6 metabolism: 4, 2
- Glyoxylate and dicarboxylate metabolism: 4, 6
- Tryptophan metabolism: 4, 4
- Sphingolipid metabolism: 3, 14
- D-Glutamine and D-glutamate metabolism: 3, 3
- Benzoate degradation: 3, 2
- Streptomycin biosynthesis: 3, 10
- Aminobenzoate degradation: 3, 5
- Inositol phosphate metabolism: 3, 2
- Fatty Acid Degradation: 3, 4
- D-Alanine metabolism: 3, 8
- Nitrotoluene degradation: 3, 1
- Citrate cycle (TCA cycle): 2, 8
- Arachidonic acid metabolism: 2, 1
- Cyanoamino acid metabolism: 2, 1
- Phenylpropanoid biosynthesis: 2, 2
- Histidine metabolism: 2, 2
- Caprolactam degradation: 2, 2
- Taurine and hypotaurine metabolism: 2, 2
- Carbon fixation in photosynthetic organisms: 2, 6
- Sulfur metabolism: 2, 3
- Lipoic acid metabolism: 2, 3
- Naphthalene degradation: 2, 2
- Lipopolysaccharide biosynthesis: 2, 2
- Fatty acid elongation: 2, 2
- Styrene degradation: 2, 3
- Xylene degradation: 2, 1
- Valine, leucine and isoleucine biosynthesis: 2, 0
- lactose degradation II: 1, 7
- Glycosphingolipid biosynthesis - ganglio series: 1, 6
- superpathway of seleno-compound metabolism: 1, 1
- pyruvate fermentation to acetate and lactate I: 1, 7
- Steroid hormone biosynthesis: 1, 4
- beta-Alanine metabolism: 1, 1
- Insect hormone biosynthesis: 1, 1
- Valine, leucine and isoleucine degradation: 1, 1
- Limonene and pinene degradation: 1, 1
- Cutin, suberine and wax biosynthesis: 1, 1
- Biosynthesis of ansamycins: 1, 5
- Penicillin and cephalosporin biosynthesis: 1, 1
- Carbon fixation pathways in prokaryotes: 1, 1
- Ether lipid metabolism: 1, 1
- molybdenum cofactor biosynthesis: 1, 2
- trehalose degradation I (low osmolarity): 1, 4
- Tyrosine metabolism: 1, 2
- cyanate degradation: 1, 1
- Synthesis and degradation of ketone bodies: 1, 2
- glycerol degradation V: 1, 2
- Zeatin biosynthesis: 1, 1
- superpathway of (Kdo)2-lipid A biosynthesis: 1, 2
- Biosynthesis of unsaturated fatty acids: 1, 1
- superpathway of cytosolic glycolysis (plants), pyruvate dehydrogenase and TCA cycle: 1, 2
- Butanoate metabolism: 1, 1
- Butirosin and neomycin biosynthesis: 1, 2
- Ubiquinone and other terpenoid-quinone biosynthesis: 1, 1
- hydrogen sulfide biosynthesis II (mammalian): 1, 0
- L-tyrosine degradation III: 1, 0
- Lysine degradation: 1, 0
- superpathway of coenzyme A biosynthesis III (mammals): 1, 0
- lovastatin biosynthesis: 1, 0
- superpathway of chorismate metabolism: 1, 0
- archaetidylserine and archaetidylethanolamine biosynthesis: 1, 0
- nitrogen fixation I (ferredoxin): 1, 0
- iron reduction and absorption: 1, 0
- hydrogen production I: 1, 0

Biomass reaction Biomass Reaction: 0.4 Protein biosynthesis + 0.15 RNA transcription + 0.05 DNA replication + 0.05 Lipid + 0.2 Cofactor Pool + 20 H2O + 20 ATP => Biomass + 20 ADP + 20 Phosphate